GCA_003697165.2 (dienerlab/2026_strain_course): tunicamycin biosynthesis
Organism: an organism or community that the file does not name
30 reactions and 11 genes.

1. NAD+ phosphohydrolase, EC 3.6.1.22
   H2O + NAD => 2 H+ + AMP + Nicotinamide ribonucleotide  (cytosol)
   Genes: CP033092_2_1588 or CP033092_2_2128 or CP033092_2_4291 or CP033092_2_478 or CP033092_2_67
   KEGG R00103; MetaNetX MNXR101861

2. Nicotinamide ribonucleotide phosphohydrolase, EC 3.1.3.5
   H2O + Nicotinamide ribonucleotide => Phosphate + N-Ribosylnicotinamide  (cytosol)
   Genes: CP033092_2_1056 or CP033092_2_3176 or CP033092_2_328 or CP033092_2_3321 or CP033092_2_3416 or CP033092_2_3799
   KEGG R02323; MetaNetX MNXR101970

3. FAD nucleotidohydrolase, EC 3.6.1.23, 3.6.1.9
   H2O + FAD => 2 H+ + AMP + FMN  (cytosol)
   Genes: CP033092_2_1588 or CP033092_2_2128 or CP033092_2_478 or CP033092_2_67
   KEGG R00160; MetaNetX MNXR99209

4. Adenosine 5'-monophosphate phosphohydrolase, EC 3.1.3.5
   H2O + AMP => Phosphate + Adenosine  (cytosol)
   Genes: CP033092_2_1056 or CP033092_2_3176 or CP033092_2_328 or CP033092_2_3321 or CP033092_2_3416 or CP033092_2_3799
   KEGG R00183; MetaNetX MNXR102037

5. UDP-glucose glucophosphohydrolase, EC 3.6.1.23, 3.6.1.9
   H2O + UDP-glucose => 2 H+ + UMP + Glucose-1-phosphate  (cytosol)
   Genes: CP033092_2_1588 or CP033092_2_2128 or CP033092_2_478 or CP033092_2_67
   MetaNetX MNXR105070

6. Uridine 5'-monophosphate phosphohydrolase, EC 3.1.3.5
   H2O + UMP => Phosphate + Uridine  (cytosol)
   Genes: CP033092_2_1056 or CP033092_2_3176 or CP033092_2_328 or CP033092_2_3321 or CP033092_2_3416 or CP033092_2_3799
   KEGG R00963; MetaNetX MNXR102032

7. GTP diphosphohydrolase (diphosphate-forming), EC 3.6.1.23, 3.6.1.9
   H2O + GTP => PPi + 2 H+ + GMP  (cytosol)
   Genes: CP033092_2_1588 or CP033092_2_2128 or CP033092_2_478 or CP033092_2_67
   KEGG R00426; MetaNetX MNXR102052

8. Guanosine 5'-monophosphate phosphohydrolase, EC 3.1.3.5
   H2O + GMP => Phosphate + Guanosine  (cytosol)
   Genes: CP033092_2_1056 or CP033092_2_3176 or CP033092_2_328 or CP033092_2_3321 or CP033092_2_3416 or CP033092_2_3799
   KEGG R01227; MetaNetX MNXR100381

9. 3'-phosphoadenylyl-sulfate sulfohydrolase, EC 3.6.1.23, 3.6.1.9
   H2O + 3-phosphoadenylylsulfate => 2 H+ + Adenosine 3-5-bisphosphate + Sulfate  (cytosol)
   Genes: CP033092_2_1588 or CP033092_2_2128 or CP033092_2_478 or CP033092_2_67
   KEGG R00507; MetaNetX MNXR102378

10. Cytidine-5'-monophosphate phosphohydrolase, EC 3.1.3.5
   H2O + CMP => Phosphate + Cytidine  (cytosol)
   Genes: CP033092_2_1056 or CP033092_2_3176 or CP033092_2_328 or CP033092_2_3321 or CP033092_2_3416 or CP033092_2_3799
   KEGG R00511; MetaNetX MNXR102034

11. Uridine triphosphate pyrophosphohydrolase, EC 3.6.1.23, 3.6.1.9
   H2O + UTP => PPi + 2 H+ + UMP  (cytosol)
   Genes: CP033092_2_1588 or CP033092_2_2128 or CP033092_2_478 or CP033092_2_67
   KEGG R00662; MetaNetX MNXR102055

12. Inosine 5'-triphosphate pyrophosphohydrolase, EC 3.6.1.23, 3.6.1.9
   H2O + ITP => PPi + 2 H+ + IMP  (cytosol)
   Genes: CP033092_2_1588 or CP033092_2_2128 or CP033092_2_478 or CP033092_2_67
   KEGG R00720; MetaNetX MNXR102056

13. Inosine 5'-monophosphate phosphohydrolase, EC 3.1.3.5
   H2O + IMP => Phosphate + Inosine  (cytosol)
   Genes: CP033092_2_1056 or CP033092_2_3176 or CP033092_2_328 or CP033092_2_3321 or CP033092_2_3416 or CP033092_2_3799
   KEGG R01126; MetaNetX MNXR102030

14. Thymidylate 5'-phosphohydrolase, EC 3.1.3.5
   H2O + dTMP => Phosphate + Thymidine  (cytosol)
   Genes: CP033092_2_1056 or CP033092_2_3176 or CP033092_2_328 or CP033092_2_3321 or CP033092_2_3416 or CP033092_2_3799
   KEGG R01569; MetaNetX MNXR102035

15. 2'-Deoxycytidine 5'-monophosphate phosphohydrolase, EC 3.1.3.5
   H2O + dCMP => Phosphate + Deoxycytidine  (cytosol)
   Genes: CP033092_2_1056 or CP033092_2_3176 or CP033092_2_328 or CP033092_2_3321 or CP033092_2_3416 or CP033092_2_3799
   KEGG R01664; MetaNetX MNXR102033

16. 2'-Deoxyguanosine 5'-triphosphate diphosphohydrolase, EC 3.6.1.23, 3.6.1.9
   H2O + dGTP => PPi + 2 H+ + dGMP  (cytosol)
   Genes: CP033092_2_1588 or CP033092_2_2128 or CP033092_2_478 or CP033092_2_67
   KEGG R01855; MetaNetX MNXR102049

17. 2'-Deoxyguanosine 5'-monophosphate phosphohydrolase, EC 3.1.3.5
   H2O + dGMP => Phosphate + Deoxyguanosine  (cytosol)
   Genes: CP033092_2_1056 or CP033092_2_3176 or CP033092_2_328 or CP033092_2_3321 or CP033092_2_3416 or CP033092_2_3799
   KEGG R01968; MetaNetX MNXR102038

18. 2'-Deoxyadenosine 5'-monophosphate phosphohydrolase, EC 3.1.3.5
   H2O + dAMP => Phosphate + Deoxyadenosine  (cytosol)
   Genes: CP033092_2_1056 or CP033092_2_3176 or CP033092_2_328 or CP033092_2_3321 or CP033092_2_3416 or CP033092_2_3799
   KEGG R02088; MetaNetX MNXR102036

19. dUTP nucleotidohydrolase, EC 3.6.1.23, 3.6.1.9
   H2O + dUTP => PPi + 2 H+ + dUMP  (cytosol)
   Genes: CP033092_2_1588 or CP033092_2_2128 or CP033092_2_478 or CP033092_2_67
   KEGG R02100; MetaNetX MNXR97822

20. 2'-Deoxyuridine 5'-monophosphate phosphohydrolase, EC 3.1.3.5
   H2O + dUMP => Phosphate + Deoxyuridine  (cytosol)
   Genes: CP033092_2_1056 or CP033092_2_3176 or CP033092_2_328 or CP033092_2_3321 or CP033092_2_3416 or CP033092_2_3799
   KEGG R02102; MetaNetX MNXR102028

21. XTP pyrophosphohydrolase, EC 3.6.1.23, 3.6.1.9
   H2O + XTP => PPi + 2 H+ + XMP  (cytosol)
   Genes: CP033092_2_1588 or CP033092_2_2128 or CP033092_2_478 or CP033092_2_67
   KEGG R02720; MetaNetX MNXR102051

22. Xanthosine 5'-phosphate phosphohydrolase, EC 3.1.3.5
   H2O + XMP => Phosphate + Xanthosine  (cytosol)
   Genes: CP033092_2_1056 or CP033092_2_3176 or CP033092_2_328 or CP033092_2_3321 or CP033092_2_3416 or CP033092_2_3799
   KEGG R02719; MetaNetX MNXR102029

23. Deamino-NAD+ nucleotidohydrolase, EC 3.6.1.22
   H2O + Deamido-NAD => 2 H+ + AMP + Nicotinate ribonucleotide  (cytosol)
   Genes: CP033092_2_1588 or CP033092_2_2128 or CP033092_2_4291 or CP033092_2_478 or CP033092_2_67
   KEGG R03004; MetaNetX MNXR97624

24. Nicotinate D-ribonucleotide phosphohydrolase, EC 3.1.3.5
   H2O + Nicotinate ribonucleotide => Phosphate + Nicotinate D-ribonucleoside  (cytosol)
   Genes: CP033092_2_1056 or CP033092_2_3176 or CP033092_2_328 or CP033092_2_3321 or CP033092_2_3416 or CP033092_2_3799
   KEGG R03346; MetaNetX MNXR102027

25. Dephospho-CoA nucleotidohydrolase, EC 3.6.1.23, 3.6.1.9
   H2O + Dephospho-CoA => 2 H+ + AMP + Phosphopantetheine  (cytosol)
   Genes: CP033092_2_1588 or CP033092_2_2128 or CP033092_2_478 or CP033092_2_67
   KEGG R03036; MetaNetX MNXR97763

26. 2'-Deoxyinosine-5'-triphosphate pyrophosphohydrolase, EC 3.6.1.23, 3.6.1.9
   H2O + dITP => PPi + 2 H+ + dIMP  (cytosol)
   Genes: CP033092_2_1588 or CP033092_2_2128 or CP033092_2_478 or CP033092_2_67
   KEGG R03531; MetaNetX MNXR102050

27. 5'-nucleotidase (dIMP), EC 3.1.3.5
   H2O + dIMP => Phosphate + Deoxyinosine  (cytosol)
   Genes: CP033092_2_1056 or CP033092_2_3176 or CP033092_2_328 or CP033092_2_3321 or CP033092_2_3416 or CP033092_2_3799

28. 5'-ribonucleotide phosphohydrolase, EC 3.1.3.5
   H2O + 5'-Ribonucleotide => Phosphate + H+ + Ribonucleoside  (cytosol)
   Genes: CP033092_2_1056 or CP033092_2_3176 or CP033092_2_328 or CP033092_2_3321 or CP033092_2_3416 or CP033092_2_3799
   KEGG R07297; MetaNetX MNXR110972

29. Dinucleotide nucleotidohydrolase, EC 3.6.1.23, 3.6.1.9
   H2O + Dinucleotide => 2 Mononucleotide  (cytosol)
   Genes: CP033092_2_1588 or CP033092_2_2128 or CP033092_2_478 or CP033092_2_67
   KEGG R00056; MetaNetX MNXR106363

30. inosine triphosphate pyrophosphatase, EC 3.6.1.23, 3.6.1.9
   H2O + 6-Thioinosine-5'-triphosphate => PPi + H+ + 6-Thioinosine 5'-monophosphate  (cytosol)
   Genes: CP033092_2_1588 or CP033092_2_2128 or CP033092_2_478 or CP033092_2_67
   KEGG R08243; MetaNetX MNXR111800